Pathway: Peroxisome - Yersinia enterocolitica subsp. palearctica Y11 (serotype:0:3)
KEGG pathway yey04146
Organism: Yersinia enterocolitica subsp. palearctica Y11 (serotype:0:3) (Prokaryotes > Bacteria > Enterobacteria > Yersinia)
The steps and any description are KEGG's general ones. This genome's genes are matched to them by orthology.
Class: Cellular Processes > Transport and catabolism

[Genes]
- Y11_05681: isocitrate dehydrogenase [NADP] [K00031; EC 1.1.1.42]
- Y11_11631: long-chain-fatty-acid--CoA ligase [K01897; EC 6.2.1.3]
- Y11_38891: long-chain-fatty-acid--CoA ligase [K01897; EC 6.2.1.3]
- Y11_35041: NADH pyrophosphatase [K03426; EC 3.6.1.22]
- Y11_02501: catalase [K03781; EC 1.11.1.6]
- Y11_08321: superoxide dismutase [Fe] [K04564; EC 1.15.1.1]
- Y11_30461: manganese superoxide dismutase [K04564; EC 1.15.1.1]
- Y11_22981: superoxide dismutase [Cu-Zn] precursor [K04565; EC 1.15.1.1]
